model_Lplantarum_sampler (BioSystemsUM/merlinv4_paper): Glyoxylate and dicarboxylate metabolism
Organism: Lactiplantibacillus plantarum WCFS1
8 reactions and 11 genes.

1. (S)-Malate + NAD+ <=> Oxaloacetate + NADH + H+ (R00342__in), EC 1.1.1.37, 1.1.1.299
   NAD+ + (S)-Malate ⇌ H+ + NADH + Oxaloacetate  (inside)
   Genes: lp_3150 or lp_1082

2. (R,R)-Tartaric acid <=> Oxaloacetate + H2O (R00339__in), EC 4.2.1.32
   (R,R)-Tartaric acid ⇌ H2O + Oxaloacetate  (inside)
   Genes: lp_1089 or lp_1090

3. ATP + D-Glycerate <=> ADP + 3-Phospho-D-glycerate (R01514__in), EC 2.7.1.31
   D-Glycerate + ATP ⇌ ADP + 3-Phospho-D-glycerate  (inside)
   Genes: lp_3266

4. 2 Hydrogen peroxide <=> Oxygen + 2 H2O (R00009__in), EC 1.11.1.21, 1.11.1.6
   2 Hydrogen peroxide ⇌ 2 H2O + Oxygen  (inside)
   Genes: lp_3578

5. 2-Phosphoglycolate + H2O <=> Glycolate + Orthophosphate (R01334__in), EC 3.1.3.18
   H2O + 2-Phosphoglycolate ⇌ Glycolate + Orthophosphate  (inside)
   Genes: lp_3543 or lp_0872

6. ATP + L-Glutamate + Ammonia <=> ADP + Orthophosphate + L-Glutamine (R00253__in), EC 6.3.1.2
   L-Glutamate + Ammonia + ATP ⇌ ADP + Orthophosphate + L-Glutamine  (inside)
   Genes: lp_1581

7. Glycine + Tetrahydrofolate + NAD+ <=> 5,10-Methylenetetrahydrofolate + Ammonia + CO2 + NADH + H+ (R01221__in), EC 1.4.4.2, 2.1.2.10, 1.8.1.4
   Glycine + NAD+ + Tetrahydrofolate ⇌ H+ + Ammonia + NADH + CO2 + 5,10-Methylenetetrahydrofolate  (inside)
   Genes: lp_2151

8. 5,10-Methylenetetrahydrofolate + Glycine + H2O <=> Tetrahydrofolate + L-Serine (R00945__in), EC 2.1.2.1
   Glycine + H2O + 5,10-Methylenetetrahydrofolate ⇌ L-Serine + Tetrahydrofolate  (inside)
   Genes: lp_2375

Genes: lp_2151, lp_3150, lp_1082, lp_3266, lp_3578, lp_1089, lp_1090, lp_2375, lp_3543, lp_0872, lp_1581